Plant polysaccharide degradation in Salmonella enterica subsp enterica serovar Agona str 40 E 08
Subsystem of AGORA2 Salmonella enterica subsp enterica serovar Agona str 40 E 08, a genome-scale metabolic model of Salmonella enterica subsp enterica serovar Agona str 40 E 08, version 2.01. It holds 6 reactions and 4 genes.

reaction | equation | compartment | EC | gene rule | PMID
ABGAFT: UDP-apiose:apigenin 7-O-beta-D-glucoside 2-O-beta-D-apiofuranosyltransferase | Apigenin 7-O-beta-D-glucoside + UDP-apiose <-> Apigenin 7-O-[beta-D-apiosyl-(1->2)-beta-D-glucoside] + H+ + UDP | cytosol | - | SA40A_RS10690 | -
ARABASE3epp: arabinotriose arabinosidase, periplasmatic | Arabinotriose + 2 H2O -> 3 L-arabinose | periplasm | - | - | -
ARABPT: ATP:L-arabinose 1-phosphotransferase | L-arabinose + ATP <-> ADP + beta-L-Arabinose 1-phosphate | cytosol | - | WP_000143953.1 or SA40A_RS25125 | -
GALS3: a-galactosidase (melibiose) | H2O + Melibiose -> D-Galactose + D-glucose | cytosol | 3.2.1.22 | SA40A_RS14450 | -
STYSGH: a-galactosidase (stachyose) | H2O + Stachyose <-> D-Galactose + Raffinose | cytosol | 3.2.1.22 | SA40A_RS14450 | -
RAFGH: Raffinose galactohydrolase | H2O + Raffinose -> D-Galactose + Sucrose | cytosol | 3.2.1.22 | SA40A_RS14450 | -

Genes: SA40A_RS10690, WP_000143953.1, SA40A_RS25125, SA40A_RS14450